Purine and Pyrimidine Biosynthesis in an organism or community that the file does not name
Subsystem of bin_48 (hariszaf/microbetag), a genome-scale metabolic model of an organism or community that the file does not name. It holds 26 reactions and 23 genes.
The model file names no subsystems; reactions are grouped by the subsystem or pathway that their identifiers have in BiGG, VMH, KEGG or MetaCyc, so a group may be only a fragment of its pathway.

1. Adenylosuccinate synthase (ADSS), EC 6.3.4.4
   L-Aspartate + GTP + IMP -> N6-(1,2-Dicarboxyethyl)-AMP + GDP + 2 H+ + Phosphate  (cytosol)
   Genes: bin_48_peg_1803

2. Adenylsuccinate lyase (ADSL1r), EC 4.3.2.2
   N6-(1,2-Dicarboxyethyl)-AMP <-> AMP + Fumarate  (cytosol)
   Genes: bin_48_peg_217

3. Adenylosuccinate lyase (ADSL2r), EC 4.3.2.2
   (S)-2-[5-Amino-1-(5-phospho-D-ribosyl)imidazole-4-carboxamido]succinate <-> 5-Amino-1-(5-Phospho-D-ribosyl)imidazole-4-carboxamide + Fumarate  (cytosol)
   Genes: bin_48_peg_217

4. Phosphoribosylaminoimidazolecarboxamide formyltransferase (AICART), EC 2.1.2.3
   10-Formyltetrahydrofolate + 5-Amino-1-(5-Phospho-D-ribosyl)imidazole-4-carboxamide <-> 5-Formamido-1-(5-phospho-D-ribosyl)imidazole-4-carboxamide + 5,6,7,8-Tetrahydrofolate  (cytosol)
   Genes: bin_48_peg_1583

5. IMP cyclohydrolase (IMPC), EC 2.1.2.3, 3.5.4.10
   H2O + IMP <-> 5-Formamido-1-(5-phospho-D-ribosyl)imidazole-4-carboxamide  (cytosol)
   Genes: bin_48_peg_1583

6. Phosphoribosylglycinamide formyltransferase (GARFT), EC 2.1.2.2
   10-Formyltetrahydrofolate + N1-(5-Phospho-D-ribosyl)glycinamide <-> N2-Formyl-N1-(5-phospho-D-ribosyl)glycinamide + H+ + 5,6,7,8-Tetrahydrofolate  (cytosol)
   Genes: bin_48_peg_777

7. Phosphoribosylformylglycinamidine synthase (PRFGS), EC 6.3.5.3
   ATP + N2-Formyl-N1-(5-phospho-D-ribosyl)glycinamide + L-Glutamine + H2O -> ADP + 2-(Formamido)-N1-(5-phospho-D-ribosyl)acetamidine + L-Glutamate + 2 H+ + Phosphate  (cytosol)
   Genes: bin_48_peg_796

8. Phosphoribosylaminoimidazole synthase (PRAIS), EC 6.3.3.1
   ATP + 2-(Formamido)-N1-(5-phospho-D-ribosyl)acetamidine -> ADP + 5-amino-1-(5-phospho-D-ribosyl)imidazole + H+ + Phosphate  (cytosol)
   Genes: bin_48_peg_778

9. Phosphoribosylaminoimidazole carboxylase (AIRC2), EC 6.3.4.18
   5-amino-1-(5-phospho-D-ribosyl)imidazole + ATP + Bicarbonate -> 5-phosphoribosyl-5-carboxyaminoimidazole + ADP + H+ + Phosphate  (cytosol)
   Genes: bin_48_peg_1238

10. Phosphoribosylaminoimidazole carboxylase (mutase rxn) (AIRC3), EC 5.4.99.18
   5-amino-1-(5-phospho-D-ribosyl)imidazole-4-carboxylate <-> 5-phosphoribosyl-5-carboxyaminoimidazole  (cytosol)
   Genes: bin_48_peg_1237

11. Fumarate dependent DHORD (DHORDfum), EC 1.3.98.1
   (S)-Dihydroorotate + Fumarate -> Orotate + Succinate  (cytosol)
   Genes: bin_48_peg_459

12. Orotate phosphoribosyltransferase (ORPT), EC 2.4.2.10
   Orotidine 5'-phosphate + Diphosphate <-> Orotate + 5-Phospho-alpha-D-ribose 1-diphosphate  (cytosol)
   Genes: bin_48_peg_3615

13. Glutamine phosphoribosyldiphosphate amidotransferase (GLUPRT), EC 2.4.2.14
   L-Glutamine + H2O + 5-Phospho-alpha-D-ribose 1-diphosphate -> L-Glutamate + Diphosphate + 5-Phospho-beta-D-ribosylamine  (cytosol)
   Genes: bin_48_peg_314

14. Phosphoribosylglycinamide synthase (PRAGSr), EC 6.3.4.13
   ATP + Glycine + 5-Phospho-beta-D-ribosylamine <-> ADP + N1-(5-Phospho-D-ribosyl)glycinamide + H+ + Phosphate  (cytosol)
   Genes: bin_48_peg_2454

15. GAR transformylase-T (GART), EC 2.1.2.-
   ATP + Formate + N1-(5-Phospho-D-ribosyl)glycinamide -> ADP + N2-Formyl-N1-(5-phospho-D-ribosyl)glycinamide + H+ + Phosphate  (cytosol)
   Genes: bin_48_peg_1287

16. Aspartate carbamoyltransferase (ASPCT), EC 2.1.3.2
   L-Aspartate + Carbamoyl phosphate -> N-Carbamoyl-L-aspartate + H+ + Phosphate  (cytosol)
   Genes: bin_48_peg_827

17. Dihydroorotase (DHORTS), EC 3.5.2.3
   (S)-Dihydroorotate + H2O <-> N-Carbamoyl-L-aspartate + H+  (cytosol)
   Genes: bin_48_peg_480

18. CTP synthase (glutamine) (CTPS2), EC 6.3.4.2
   ATP + L-Glutamine + H2O + UTP -> ADP + CTP + L-Glutamate + 2 H+ + Phosphate  (cytosol)
   Genes: bin_48_peg_1916

19. Dihydoorotic acid dehydrogenase (quinone8) (DHORD2)
   (S)-Dihydroorotate + Ubiquinone-8 -> Orotate + Ubiquinol-8  (cytosol)
   Genes: bin_48_peg_459

20. Dihydroorotic acid (menaquinone-8) (DHORD5)
   (S)-Dihydroorotate + Menaquinone 8 -> Menaquinol 8 + Orotate  (cytosol)
   Genes: bin_48_peg_459

21. IMP dehydrogenase (IMPD), EC 1.1.1.205
   H2O + IMP + NAD+ -> H+ + NADH + Xanthosine 5'-phosphate  (cytosol)
   Genes: bin_48_peg_62

22. GMP synthase (GMPS), EC 6.3.5.2
   ATP + Ammonium + Xanthosine 5'-phosphate -> AMP + GMP + 2 H+ + Diphosphate  (cytosol)
   Genes: bin_48_peg_61

23. GMP synthase (GMPS2), EC 6.3.5.2
   ATP + L-Glutamine + H2O + Xanthosine 5'-phosphate -> AMP + L-Glutamate + GMP + 2 H+ + Diphosphate  (cytosol)
   Genes: bin_48_peg_61

24. Orotidine-5'-phosphate decarboxylase (OMPDC), EC 4.1.1.23
   H+ + Orotidine 5'-phosphate -> CO2 + UMP  (cytosol)
   Genes: bin_48_peg_1188

25. Phosphoribosylaminoimidazolesuccinocarboxamide synthase (PRASCSi), EC 6.3.2.6
   5-amino-1-(5-phospho-D-ribosyl)imidazole-4-carboxylate + L-Aspartate + ATP -> (S)-2-[5-Amino-1-(5-phospho-D-ribosyl)imidazole-4-carboxamido]succinate + ADP + H+ + Phosphate  (cytosol)
   Genes: bin_48_peg_3067

26. YUMP synthetase (YUMPS)
   Alpha-D-Ribose 5-phosphate + Uracil <-> H2O + Pseudouridine 5 phosphate  (cytosol)
   Genes: bin_48_peg_250 or (bin_48_peg_204 and bin_48_peg_441)